Glycine, serine and threonine metabolism in Saccharomyces cerevisiae S288C
Subsystem of Model Exported from COBRA Toolbox (hongzhonglu/yeast_GEM_multi_omics_analysis), a genome-scale metabolic model of Saccharomyces cerevisiae S288C. It holds 33 reactions and 23 genes.

1. aspartate kinase (r_0215)
   ATP + L-aspartate => 4-phospho-L-aspartate + ADP  (cytoplasm)
   Genes: HOM3

2. aspartate-semialdehyde dehydrogenase (r_0219)
   4-phospho-L-aspartate + H+ + NADPH => L-aspartate 4-semialdehyde + NADP(+) + phosphate  (cytoplasm)
   Genes: HOM2

3. homoserine dehydrogenase (NADH) (r_0546)
   H+ + L-aspartate 4-semialdehyde + NADH => L-homoserine + NAD  (cytoplasm)
   Genes: HOM6

4. homoserine kinase (r_0548)
   ATP + L-homoserine => ADP + H+ + O-phospho-L-homoserine  (cytoplasm)
   Genes: THR1

5. threonine synthase (r_1041)
   H2O + O-phospho-L-homoserine => L-threonine + phosphate  (cytoplasm)
   Genes: THR4

6. L-threonine deaminase (r_0692)
   L-threonine => 2-oxobutanoate + ammonium  (cytoplasm)
   Genes: CHA1

7. threonine aldolase (r_1040)
   L-threonine => acetaldehyde + L-glycine  (cytoplasm)
   Genes: GLY1

8. glycine hydroxymethyltransferase (r_0502)
   L-serine + THF <=> 5,10-methylenetetrahydrofolate + H2O + L-glycine  (cytoplasm)
   Genes: SHM2
   Note: alternative MetaNetX ID MNXR124474 (PR #220)

9. homoserine dehydrogenase (NADP) (r_0547)
   H+ + L-aspartate 4-semialdehyde + NADPH => L-homoserine + NADP(+)  (cytoplasm)
   Genes: HOM6

10. L-allo-threonine dehydrogenase (r_0676)
   L-allothreonine + NADP(+) <=> H+ + L-2-amino-3-oxobutanoate + NADPH  (cytoplasm)
   Genes: ORA1

11. glycine C-acetyltransferase (r_0500)
   coenzyme A + L-2-amino-3-oxobutanoate => acetyl-CoA + L-glycine  (cytoplasm)

12. L-2-amino-3-oxobutanoate decarboxylation (spontaneous) (r_1872)
   H+ + L-2-amino-3-oxobutanoate => aminoacetone + carbon dioxide  (cytoplasm)

13. Aminoacetone:oxygen oxidoreductase(deaminating)(flavin-containing) (r_0200)
   aminoacetone + H2O + oxygen => ammonium + hydrogen peroxide + methylglyoxal  (cytoplasm)

14. L-serine dehydrogenase (r_0690)
   L-serine + NADP(+) => H+ + L-alpha-formylglycine + NADPH  (cytoplasm)
   Genes: ORA1

15. glycine hydroxymethyltransferase (r_0503)
   L-serine + THF <=> 5,10-methylenetetrahydrofolate + H2O + L-glycine  (cytoplasm)
   Genes: SHM1
   Note: alternative MetaNetX ID MNXR124474 (PR #220)

16. glycine cleavage system (r_0501)
   L-glycine + NAD + THF => 5,10-methylenetetrahydrofolate + ammonium + carbon dioxide + NADH  (cytoplasm)
   Genes: GCV3 and GCV1 and LPD1 and GCV2

17. glycine-cleavage complex (lipoamide) (r_0504)
   H+ + L-glycine + lipoamide => carbon dioxide + S(8)-aminomethyldihydrolipoamide  (cytoplasm)
   Genes: GCV3 and GCV1 and LPD1 and GCV2

18. glycine-cleavage system (lipoamide) (r_0509)
   S(8)-aminomethyldihydrolipoamide + THF => 5,10-methylenetetrahydrofolate + ammonium + dihydrolipoamide  (cytoplasm)
   Genes: GCV3 and GCV1 and LPD1 and GCV2

19. glycine-cleavage complex (lipoamide) (r_0505)
   dihydrolipoamide + NAD => H+ + lipoamide + NADH  (cytoplasm)
   Genes: (GCV3 and GCV1 and LPD1 and GCV2) or (KGD2 and LPD1 and KGD1)

20. glycine-cleavage complex (lipoylprotein) (r_0506)
   L-glycine + lipoylprotein => carbon dioxide + S(8)-aminomethyldihydrolipoylprotein  (cytoplasm)
   Genes: GCV3 and GCV1 and LPD1 and GCV2
   Note: model.S(606,395) curated (PR #222)

21. glycine-cleavage complex (lipoylprotein) (r_0507)
   H+ + S(8)-aminomethyldihydrolipoylprotein + THF => 5,10-methylenetetrahydrofolate + ammonium + dihydrolipoylprotein  (cytoplasm)
   Genes: GCV3 and GCV1 and LPD1 and GCV2
   Note: MetaNetX ID curated (PR #220) | KEGG ID curated (PR #220) | model.S(606,396) curated (PR #222)

22. glycine-cleavage complex (lipoylprotein) (r_0508)
   dihydrolipoylprotein + NAD => H+ + lipoylprotein + NADH  (cytoplasm)
   Genes: GCV3 and GCV1 and LPD1 and GCV2

23. L-allo-threonine aldolase (r_0675)
   L-allothreonine => acetaldehyde + L-glycine  (cytoplasm)
   Genes: GLY1

24. L-threonine deaminase (r_0693)
   L-threonine => 2-oxobutanoate + ammonium  (cytoplasm)
   Genes: ILV1

25. phosphoglycerate dehydrogenase (r_0891)
   3-phosphonato-D-glycerate(3-) + NAD => 3-phospho-hydroxypyruvate + H+ + NADH  (cytoplasm)
   Genes: SER3 or SER33

26. phosphoserine transaminase (r_0918)
   3-phospho-hydroxypyruvate + L-glutamate => 2-oxoglutarate + 3-phospho-serine  (cytoplasm)
   Genes: SER1

27. phosphoglycerate dehydrogenase (r_4570)
   NAD + 2-hydroxyglutarate <=> 2-oxoglutarate + H+ + NADH  (cytoplasm)
   Genes: SER33 or SER3
   Note: metabolites observed in metabolomics data (PR #156)

28. phosphoserine phosphatase (L-serine) (r_0917)
   3-phospho-serine + H2O => L-serine + phosphate  (cytoplasm)
   Genes: SER2

29. cystathionine beta-synthase (r_0309)
   L-homocysteine + L-serine => H2O + L-cystathionine  (cytoplasm)
   Genes: CYS4

30. L-serine deaminase (r_0689)
   L-serine => ammonium + pyruvate  (cytoplasm)
   Genes: CHA1

31. acid phosphatase / phosphotransferase (r_4344)
   H2O + O-phospho-L-threonine => L-threonine + phosphate  (cytoplasm)

32. D-O-Phosphoserine phosphohydrolase (r_4407)
   H2O + O-phosphonatooxy-D-serine(2-) <=> phosphate + D-Serine  (cytoplasm)

33. D-serine ammonia-lyase (r_4248)
   D-Serine => ammonium + pyruvate  (cytoplasm)
   Genes: DSD1
   Note: added after new annotation (PR #142) | rxnDirection curated (PR #227)